One subsystem of Pseudomonas_E_iridis_S35_bc30_testmultiplegenomes (TheMEMOLab/SalmonMicrobialGenomeAtlas_SMGA), a genome-scale metabolic model of an organism or community that the file does not name: 18 reactions and 34 genes.
The model file names no subsystems; reactions are grouped by the subsystem or pathway that their identifiers have in BiGG, VMH, KEGG or MetaCyc, so a group may be only a fragment of its pathway.

1. ATP oxaloacetate carboxy lyase transphosphorylatingphosphoenolpyruvate forming, EC 4.1.1.49
   ATP + Oxaloacetate -> ADP + CO2 + Phosphoenolpyruvate  (cytosol)
   Genes: Pseudomonas_E_iridis_S35_bc30__testmultiplegenomes.RAST.CDS.5266

2. ATP pyruvate 2 O phosphotransferase, EC 2.7.1.40
   H+ + ADP + Phosphoenolpyruvate -> ATP + Pyruvate  (cytosol)
   Genes: Pseudomonas_E_iridis_S35_bc30__testmultiplegenomes.RAST.CDS.1060 or Pseudomonas_E_iridis_S35_bc30__testmultiplegenomes.RAST.CDS.3903

3. pyruvate thiamin diphosphate acetaldehydetransferase decarboxylating, EC 1.2.4.1, 2.2.1.6, 4.1.1.1
   H+ + Thiamine diphosphate + Pyruvate -> CO2 + Hydroxy ethyl Thiamin diphosphate  (cytosol)
   Genes: (Pseudomonas_E_iridis_S35_bc30__testmultiplegenomes.RAST.CDS.702 and Pseudomonas_E_iridis_S35_bc30__testmultiplegenomes.RAST.CDS.701) or Pseudomonas_E_iridis_S35_bc30__testmultiplegenomes.RAST.CDS.5052

4. R03270, EC 1.2.4.1
   Hydroxy ethyl Thiamin diphosphate + Lipoamide -> Thiamine diphosphate + S-Acetyldihydrolipoamide  (cytosol)
   Genes: Pseudomonas_E_iridis_S35_bc30__testmultiplegenomes.RAST.CDS.5052

5. acetyl CoA enzyme N6 dihydrolipoyllysine S acetyltransferase, EC 2.3.1.12
   CoA + S-Acetyldihydrolipoamide -> Acetyl-CoA + Dihydrolipoamide  (cytosol)
   Genes: Pseudomonas_E_iridis_S35_bc30__testmultiplegenomes.RAST.CDS.5053

6. 2 phospho D glycerate hydro lyase phosphoenolpyruvate forming, EC 4.2.1.11
   D-Glycerate 2-phosphate <-> H2O + Phosphoenolpyruvate  (cytosol)
   Genes: Pseudomonas_E_iridis_S35_bc30__testmultiplegenomes.RAST.CDS.4365

7. ethanol NAD plus oxidoreductase, EC 1.1.1.1, 1.1.1.71
   NAD+ + Ethanol <-> H+ + NADH + Acetaldehyde  (cytosol)
   Genes: (Pseudomonas_E_iridis_S35_bc30__testmultiplegenomes.RAST.CDS.2222 or Pseudomonas_E_iridis_S35_bc30__testmultiplegenomes.RAST.CDS.2223 or Pseudomonas_E_iridis_S35_bc30__testmultiplegenomes.RAST.CDS.4177 or Pseudomonas_E_iridis_S35_bc30__testmultiplegenomes.RAST.CDS.360 or Pseudomonas_E_iridis_S35_bc30__testmultiplegenomes.RAST.CDS.3028 or Pseudomonas_E_iridis_S35_bc30__testmultiplegenomes.RAST.CDS.3500 or Pseudomonas_E_iridis_S35_bc30__testmultiplegenomes.RAST.CDS.1422) or Pseudomonas_E_iridis_S35_bc30__testmultiplegenomes.RAST.CDS.2944

8. Acetaldehyde NAD plus oxidoreductase, EC 1.2.1.3, 1.2.1.5
   H2O + NAD+ + Acetaldehyde -> 2 H+ + NADH + Acetate  (cytosol)
   Genes: Pseudomonas_E_iridis_S35_bc30__testmultiplegenomes.RAST.CDS.2241 or Pseudomonas_E_iridis_S35_bc30__testmultiplegenomes.RAST.CDS.3476 or Pseudomonas_E_iridis_S35_bc30__testmultiplegenomes.RAST.CDS.5739 or Pseudomonas_E_iridis_S35_bc30__testmultiplegenomes.RAST.CDS.130 or Pseudomonas_E_iridis_S35_bc30__testmultiplegenomes.RAST.CDS.498

9. Acetate CoA ligase AMP forming, EC 6.2.1.1
   ATP + CoA + Acetate -> H+ + Diphosphate + AMP + Acetyl-CoA  (cytosol)
   Genes: Pseudomonas_E_iridis_S35_bc30__testmultiplegenomes.RAST.CDS.2558 or (Pseudomonas_E_iridis_S35_bc30__testmultiplegenomes.RAST.CDS.674 or Pseudomonas_E_iridis_S35_bc30__testmultiplegenomes.RAST.CDS.1220)

10. Acetaldehyde NADP plus oxidoreductase, EC 1.2.1.3, 1.2.1.4, 1.2.1.5
   H2O + NADP+ + Acetaldehyde -> 2 H+ + NADPH + Acetate  (cytosol)
   Genes: Pseudomonas_E_iridis_S35_bc30__testmultiplegenomes.RAST.CDS.4946

11. alpha D Glucose 1 phosphate 1 6 phosphomutase, EC 5.4.2.2, 5.4.2.5
   D-Glucose 1-phosphate <-> D-Glucose 6-phosphate  (cytosol)
   Genes: Pseudomonas_E_iridis_S35_bc30__testmultiplegenomes.RAST.CDS.2519 or Pseudomonas_E_iridis_S35_bc30__testmultiplegenomes.RAST.CDS.5731

12. 2 Phospho D glycerate 2 3 phosphomutase, EC 5.4.2.1, 5.4.2.11, 5.4.2.12
   D-Glycerate 2-phosphate <-> 3-Phospho-D-glycerate  (cytosol)
   Genes: Pseudomonas_E_iridis_S35_bc30__testmultiplegenomes.RAST.CDS.5192

13. ATP 3 phospho D glycerate 1 phosphotransferase, EC 2.7.2.3
   ATP + 3-Phospho-D-glycerate <-> ADP + 3-Phospho-D-glyceroyl phosphate  (cytosol)
   Genes: Pseudomonas_E_iridis_S35_bc30__testmultiplegenomes.RAST.CDS.215

14. D glyceraldehyde 3 phosphate NAD plus oxidoreductase phosphorylating, EC 1.2.1.12, 1.2.1.59
   Phosphate + NAD+ + Glyceraldehyde 3-phosphate <-> H+ + NADH + 3-Phospho-D-glyceroyl phosphate  (cytosol)
   Genes: Pseudomonas_E_iridis_S35_bc30__testmultiplegenomes.RAST.CDS.1147

15. D glyceraldehyde 3 phosphate NADP plus oxidoreductase phosphorylating, EC 1.2.1.13, 1.2.1.59
   H+ + NADPH + 3-Phospho-D-glyceroyl phosphate -> Phosphate + NADP+ + Glyceraldehyde 3-phosphate  (cytosol)
   Genes: Pseudomonas_E_iridis_S35_bc30__testmultiplegenomes.RAST.CDS.1670

16. D glyceraldehyde 3 phosphate aldose ketose isomerase, EC 5.3.1.1
   Glyceraldehyde 3-phosphate <-> Dihydroxyacetone phosphate  (cytosol)
   Genes: Pseudomonas_E_iridis_S35_bc30__testmultiplegenomes.RAST.CDS.4729

17. D glucose 1 epimerase, EC 5.1.3.3
   D-Glucose <-> glc_bD  (cytosol)
   Genes: Pseudomonas_E_iridis_S35_bc30__testmultiplegenomes.RAST.CDS.1837

18. beta D Glucose 6 phosphate ketol isomerase, EC 5.3.1.9
   Beta D glucose 6 phosphate <-> D-Fructose 6-phosphate  (cytosol)
   Genes: Pseudomonas_E_iridis_S35_bc30__testmultiplegenomes.RAST.CDS.675

Subsystem: Glycolysis / Gluconeogenesis